The Consensus Genome-Scale Metabolic Model of Yeast (hongzhonglu/digital_cell_course): Citrate cycle (TCA cycle)
Organism: Saccharomyces cerevisiae S288C
17 reactions and 22 genes.

- acetyl-CoA + H2O + oxaloacetate => citrate + CoA + H+ in the peroxisome. citrate synthase, peroxisomal (EC 2.3.3.16), encoded by CIT2. PMID 10587442.
- citrate <=> cis-aconitate + H2O in the cytoplasm. citrate to cis-aconitate(3-), cytoplasmic (EC 4.2.1.3), encoded by ACO1. PMID 15975908.
- cis-aconitate + H2O <=> isocitrate in the cytoplasm. cis-aconitate(3-) to isocitrate (EC 4.2.1.3), encoded by ACO1. PMID 15975908.
- isocitrate + NADP(+) <=> 2-oxoglutarate + CO2 + NADPH in the cytoplasm. isocitrate dehydrogenase (NADP) (EC 1.1.1.42), encoded by IDP2. PMID 9175438.
- fumarate + H2O <=> (S)-malate in the cytoplasm. fumarase, cytoplasmic (EC 4.2.1.2), encoded by FUM1. PMID 11585823, 20231875.
- (S)-malate + NAD <=> H+ + NADH + oxaloacetate in the cytoplasm. malate dehydrogenase, cytoplasmic (EC 1.1.1.37), encoded by MDH2. PMID 11914276.
- cis-aconitate + H2O <=> isocitrate in the mitochondrion. cis-aconitate(3-) to isocitrate (EC 4.2.1.3), encoded by ACO1. PMID 21623372.
- isocitrate + NADP(+) => 2-oxoglutarate + CO2 + NADPH in the mitochondrion. isocitrate dehydrogenase (EC 1.1.1.42), encoded by IDP1. PMID 1989987, 8099357.
- 2-oxoglutarate + H+ + lipoamide => CO2 + S(8)-succinyldihydrolipoamide in the mitochondrion. oxoglutarate dehydrogenase (lipoamide) (EC 1.2.4.2, 1.8.1.4, 2.3.1.61), encoded by (KGD2 and LPD1 and KGD1 and KGD4) or (KGD2 and LPD1 and KGD1). PMID 10224250.
- CoA + S(8)-succinyldihydrolipoamide => dihydrolipoamide + succinyl-CoA in the mitochondrion. oxoglutarate dehydrogenase (dihydrolipoamide S-succinyltransferase) (EC 1.2.4.2, 1.8.1.4, 2.3.1.61), encoded by (KGD2 and LPD1 and KGD1 and KGD4) or (KGD2 and LPD1 and KGD1). PMID 2178788.
- ADP + phosphate + succinyl-CoA => ATP + CoA + succinate in the mitochondrion. succinate-CoA ligase (ADP-forming) (EC 6.2.1.5), encoded by LSC2 and LSC1. PMID 9874242.
- FADH2 + fumarate <=> FAD + H+ + succinate in the mitochondrion. fumarate reductase (EC 1.3.1.6), encoded by FRD1. PMID 22672422, 8946166, 9587404. model.S(606,350) curated (PR #222)
- succinate + ubiquinone-6 <=> fumarate + ubiquinol-6 in the mitochondrion. succinate dehydrogenase (ubiquinone-6) (EC 1.3.5.1), encoded by (SDH4 and SDH9 and SDH3 and SDH2) or (SDH4 and SDH3 and SDH1 and SDH2) or (SHH4 and SDH9 and SDH3 and SDH2). PMID 9929002.
- fumarate + H2O <=> (S)-malate in the mitochondrion. fumarase (EC 4.2.1.2), encoded by FUM1. PMID 9627400.
- (S)-malate + NAD <=> H+ + NADH + oxaloacetate in the mitochondrion. malate dehydrogenase (EC 1.1.1.37), encoded by MDH1. PMID 9175438.
- acetyl-CoA + H2O + oxaloacetate => citrate + CoA + H+ in the mitochondrion. citrate synthase (EC 2.3.3.1), encoded by CIT1 or CIT3. PMID 9140965.
- citrate <=> cis-aconitate + H2O in the mitochondrion. citrate to cis-aconitate(3-) (EC 4.2.1.3), encoded by ACO1. PMID 21623372.

Genes: ACO1, CIT1, CIT3, CIT2, FUM1, FRD1, IDP2, MDH1, MDH2, KGD2, LPD1, KGD1, KGD4, SDH4, SDH9, SDH3, SDH2, SDH1, SHH4, LSC2, LSC1, IDP1